One subsystem of MEint11576Balanced (celawson87/reverseEcology), a genome-scale metabolic model of an organism or community that the file does not name: 3 reactions and 8 genes.

- NAD + Butyryl-CoA -> H+ + Crotonyl-CoA + NADH in the cytoplasm. Butanoyl-CoA:(acceptor) 2,3-oxidoreductase (EC 1.3.1.44, 1.3.99.2), encoded by kb|g.236129.CDS.904 or kb|g.236129.CDS.670 or kb|g.236129.CDS.1261 or kb|g.236129.CDS.438 or kb|g.236129.CDS.332 or kb|g.236129.CDS.1112 or kb|g.236129.CDS.615 or kb|g.236129.CDS.343.
- 2 Isobutyryl-CoA + O2 -> 2 H2O + 2 Methacrylyl-CoA in the cytoplasm. 2-Methylpropanoyl-CoA:oxygen 2,3-oxidoreductase (EC 1.3.99.2), encoded by kb|g.236129.CDS.904 or kb|g.236129.CDS.670 or kb|g.236129.CDS.1261 or kb|g.236129.CDS.438 or kb|g.236129.CDS.332 or kb|g.236129.CDS.1112 or kb|g.236129.CDS.615 or kb|g.236129.CDS.343.
- O2 + 2 2-Methylbutyryl-CoA -> 2 H2O + 2 Tiglyl-CoA in the cytoplasm. (S)-2-methylbutanoyl-CoA:oxygen 2,3-oxidoreductase (EC 1.3.99.2), encoded by kb|g.236129.CDS.904 or kb|g.236129.CDS.670 or kb|g.236129.CDS.1261 or kb|g.236129.CDS.438 or kb|g.236129.CDS.332 or kb|g.236129.CDS.1112 or kb|g.236129.CDS.615 or kb|g.236129.CDS.343.

Genes: kb|g.236129.CDS.904, kb|g.236129.CDS.670, kb|g.236129.CDS.1261, kb|g.236129.CDS.438, kb|g.236129.CDS.332, kb|g.236129.CDS.1112, kb|g.236129.CDS.615, kb|g.236129.CDS.343

Subsystem: Isobutyryl-CoA to Propionyl-CoA Module|Isoleucine degradation|Acetone Butanol Ethanol Synthesis|Acetyl-CoA fermentation to Butyrate|Valine degradation